One subsystem of MCF7model (SysBioChalmers/EnzymeConstrained_humanModels), a genome-scale metabolic model of Homo sapiens: 3 reactions and 7 genes.

reaction | equation | compartment | EC | gene rule | PMID
HMR_0958 | arachidonate + O2 -> 5(S)-HPETE | cytosol | 1.13.11.34 | ALOX5 | -
Glutathione Peroxidase | 5(S)-HPETE + 2 GSH -> 5(S)-HETE + GSSG + H2O | mitochondria | 1.11.1.9 | PRDX6 or GPX8 or GPX4 or GPX2 or GPX3 | -
HMR_0964 | 5(S)-HETE + 2 H+ + O2 -> H2O + leukotriene B4 | mitochondria | 1.13.11.31 | ALOX12 | -

Genes: ALOX5, PRDX6, GPX8, GPX4, GPX2, GPX3, ALOX12

Subsystem: Arachidonic acid metabolism